Lipopolysaccharide biosynthesis in an organism or community that the file does not name
Subsystem of Pseudomonas_E_iridis_S37_bc32__testmultiplegenomes_RAST_fbamodel_SEED_model (TheMEMOLab/SalmonMicrobialGenomeAtlas_SMGA), a genome-scale metabolic model of an organism or community that the file does not name. It holds 18 reactions and 18 genes.
The model file names no subsystems; reactions are grouped by the subsystem or pathway that their identifiers have in BiGG, VMH, KEGG or MetaCyc, so a group may be only a fragment of its pathway.

- H2O + Phosphoenolpyruvate + D-Arabinose5-phosphate => Phosphate + 3-Deoxy-D-manno-octulosonate8-phosphate in the cytosol_0. phosphoenolpyruvate D arabinose 5 phosphate C 1 carboxyvinyltransferase phosphate hydrolysing 2 carboxy 2 oxoethyl forming (EC 2.5.1.55, 4.1.2.16), encoded by Pseudomonas_E_iridis_S37_bc32__testmultiplegenomes.RAST.CDS.3785.
- H2O + 3-Deoxy-D-manno-octulosonate8-phosphate => Phosphate + KDO in the cytosol_0. 3-Deoxy-D-manno-octulosonate-8-phosphate 8-phosphohydrolase (EC 3.1.3.45), encoded by Pseudomonas_E_iridis_S37_bc32__testmultiplegenomes.RAST.CDS.4062.
- CTP + KDO => PPi + H+ + CMP-KDO in the cytosol_0. CTP:3-deoxy-D-manno-octulosonate cytidylyltransferase (EC 2.7.7.38), encoded by Pseudomonas_E_iridis_S37_bc32__testmultiplegenomes.RAST.CDS.802.
- CMP-KDO + KDO-lipid IV(A) <=> CMP + H+ + kdo2-lipid iva in the cytosol_0. CMP 3 deoxy D manno oct 2 ulosonate KDO lipid IVA 3 deoxy D manno oct 2 ulosonate transferase (EC 2.4.99.13), encoded by Pseudomonas_E_iridis_S37_bc32__testmultiplegenomes.RAST.CDS.4442.
- kdo2-lipid iva + Dodecanoyl-ACP => Lauroyl-KDO2-lipid IV(A) + ACP in the cytosol_0. Endotoxin Synthesis (lauroyl transferase) (EC 2.3.1.-, 2.3.1.241), encoded by Pseudomonas_E_iridis_S37_bc32__testmultiplegenomes.RAST.CDS.3216 or Pseudomonas_E_iridis_S37_bc32__testmultiplegenomes.RAST.CDS.4912.
- Lauroyl-KDO2-lipid IV(A) + Myristoyl-ACP => ACP + kdo2-lipid a in the cytosol_0. Endotoxin Synthesis (myristoyl transferase) (EC 2.3.1.-), encoded by unknown gene.
- CMP-KDO + Lipid IV(A) <=> CMP + H+ + KDO-lipid IV(A) in the cytosol_0. CMP 3 deoxy D manno oct 2 ulosonate lipid IVA 3 deoxy D manno oct 2 ulosonate transferase (EC 2.4.99.12), encoded by Pseudomonas_E_iridis_S37_bc32__testmultiplegenomes.RAST.CDS.4442.
- UDP-N-acetylglucosamine + H+ + HMA => UDP-3-O-(beta-hydroxymyristoyl)-N-acetylglucosamine + ACP in the cytosol_0. 3 Hydroxytetradecanoly acyl carrier protein UDP N acetyl glucosamine 3 O 3 hydroxytetradecanoyltransferase (EC 2.3.1.129), encoded by Pseudomonas_E_iridis_S37_bc32__testmultiplegenomes.RAST.CDS.3794 or (Pseudomonas_E_iridis_S37_bc32__testmultiplegenomes.RAST.CDS.4498 or Pseudomonas_E_iridis_S37_bc32__testmultiplegenomes.RAST.CDS.4499 or Pseudomonas_E_iridis_S37_bc32__testmultiplegenomes.RAST.CDS.820).
- H2O + UDP-3-O-(beta-hydroxymyristoyl)-N-acetylglucosamine <=> Acetate + UDP-3-O-(beta-hydroxymyristoyl)-D-glucosamine in the cytosol_0. UDP 3 O 3R 3 hydroxymyristoyl N acetylglucosamine amidohydrolase (EC 3.5.1.108), encoded by Pseudomonas_E_iridis_S37_bc32__testmultiplegenomes.RAST.CDS.259.
- UDP-3-O-(beta-hydroxymyristoyl)-D-glucosamine + HMA => UDP-2,3-bis(3-hydroxytetradecanoyl)glucosamine + ACP in the cytosol_0. 3R 3 hydroxymyristoyl acyl carrier protein UDP 3 O 3R 3 hydroxymyristoyl alpha D glucosamine N acetyltransferase (EC 2.3.1.191), encoded by Pseudomonas_E_iridis_S37_bc32__testmultiplegenomes.RAST.CDS.3796.
- UDP-2,3-bis(3-hydroxytetradecanoyl)glucosamine + Lipid X <=> UDP + Lipid A disaccharide in the cytosol_0. UDP 2 3 bis3 hydroxytetradecanoylglucosamine 2 3 bis 3 hydroxytetradecanoyl alpha D glucosaminyl 1 phosphate 2 3 bis3 hydroxytetradecanoyl glucosaminyltransferase (EC 2.4.1.182), encoded by Pseudomonas_E_iridis_S37_bc32__testmultiplegenomes.RAST.CDS.3793.
- ATP + Lipid A disaccharide => ADP + H+ + Lipid IV(A) in the cytosol_0. ATP 2 3 2 3 tetrakis3 hydroxytetradecanoyl D glucosaminyl beta D 1 6 glucosaminyl alpha phosphate 4 O phosphotransferase (EC 2.7.1.130), encoded by Pseudomonas_E_iridis_S37_bc32__testmultiplegenomes.RAST.CDS.800 or Pseudomonas_E_iridis_S37_bc32__testmultiplegenomes.RAST.CDS.799.
- H2O + UDP-2,3-bis(3-hydroxytetradecanoyl)glucosamine => 2 H+ + UMP + Lipid X in the cytosol_0. UDP 2 3 bis3R 3 hydroxymyristoyl alpha D glucosamine 2 3 bis3R 3 hydroxymyristoyl beta D glucosaminyl 1 phosphate phosphohydrolase (EC 3.6.1.54), encoded by Pseudomonas_E_iridis_S37_bc32__testmultiplegenomes.RAST.CDS.1361.
- Sedoheptulose7-phosphate => D-Glycero-D-manno-heptose7-phosphate in the cytosol_0. D glycero beta D manno heptose 7 phosphate aldose ketose isomerase (EC 5.3.1.28), encoded by unknown gene.
- ATP + D-Glycero-D-manno-heptose7-phosphate => ADP + H+ + D-Glycero-D-manno-heptose1-7-bisphosphate in the cytosol_0. ATP D glycero beta D manno heptose 7 phosphate 1 phosphotransferase (EC 2.7.1.167), encoded by Pseudomonas_E_iridis_S37_bc32__testmultiplegenomes.RAST.CDS.4451 or Pseudomonas_E_iridis_S37_bc32__testmultiplegenomes.RAST.CDS.4451.
- H2O + D-Glycero-D-manno-heptose1-7-bisphosphate => Phosphate + D-Glycero-D-manno-heptose1-phosphate in the cytosol_0. D glycero beta D manno heptose 1 7 bisphosphate 7 phosphohydrolase (EC 3.1.3.82), encoded by Pseudomonas_E_iridis_S37_bc32__testmultiplegenomes.RAST.CDS.4916.
- ATP + D-Glycero-D-manno-heptose1-phosphate => PPi + ADP-D-glycero-D-manno-heptose in the cytosol_0. ATP D glycero beta D manno heptose 1 phosphate adenylyltransferase (EC 2.7.7.70), encoded by Pseudomonas_E_iridis_S37_bc32__testmultiplegenomes.RAST.CDS.4451 or Pseudomonas_E_iridis_S37_bc32__testmultiplegenomes.RAST.CDS.4451.
- ADP-D-glycero-D-manno-heptose => ADP-L-glycero-D-manno-heptose in the cytosol_0. ADP-D-glycero-D-manno-heptose 6-epimerase (EC 5.1.3.20), encoded by unknown gene.

Genes: Pseudomonas_E_iridis_S37_bc32__testmultiplegenomes.RAST.CDS.800, Pseudomonas_E_iridis_S37_bc32__testmultiplegenomes.RAST.CDS.799, Pseudomonas_E_iridis_S37_bc32__testmultiplegenomes.RAST.CDS.3785, Pseudomonas_E_iridis_S37_bc32__testmultiplegenomes.RAST.CDS.4451, Pseudomonas_E_iridis_S37_bc32__testmultiplegenomes.RAST.CDS.4062, Pseudomonas_E_iridis_S37_bc32__testmultiplegenomes.RAST.CDS.4916, Pseudomonas_E_iridis_S37_bc32__testmultiplegenomes.RAST.CDS.3793, Pseudomonas_E_iridis_S37_bc32__testmultiplegenomes.RAST.CDS.3796, Pseudomonas_E_iridis_S37_bc32__testmultiplegenomes.RAST.CDS.259, Pseudomonas_E_iridis_S37_bc32__testmultiplegenomes.RAST.CDS.802, Pseudomonas_E_iridis_S37_bc32__testmultiplegenomes.RAST.CDS.3216, Pseudomonas_E_iridis_S37_bc32__testmultiplegenomes.RAST.CDS.4912, Pseudomonas_E_iridis_S37_bc32__testmultiplegenomes.RAST.CDS.4442, Pseudomonas_E_iridis_S37_bc32__testmultiplegenomes.RAST.CDS.3794, Pseudomonas_E_iridis_S37_bc32__testmultiplegenomes.RAST.CDS.4498, Pseudomonas_E_iridis_S37_bc32__testmultiplegenomes.RAST.CDS.4499, Pseudomonas_E_iridis_S37_bc32__testmultiplegenomes.RAST.CDS.820, Pseudomonas_E_iridis_S37_bc32__testmultiplegenomes.RAST.CDS.1361